Glycolysis/Gluconeogenesis in an organism or community that the file does not name
Subsystem of iJL197 (jclachance/iJL208), a genome-scale metabolic model of an organism or community that the file does not name. It holds 12 reactions and 15 genes.

reaction | equation | compartment | EC | gene rule | PMID
DHAK: dihydroxyacetone kinase | ATP + Dihydroxyacetone => ADP + Dihydroxyacetone phosphate + H+ | cytosol | 2.7.1.29 | Mfl229 | - Closed in the default model.
FBA: fructose-bisphosphate aldolase | D-Fructose 1,6-bisphosphate <=> Dihydroxyacetone phosphate + Glyceraldehyde 3-phosphate | cytosol | 4.1.2.13 | Mfl644 | -
TPI: triose-phosphate isomerase | Dihydroxyacetone phosphate <=> Glyceraldehyde 3-phosphate | cytosol | 5.3.1.1 | tpiA [Mfl504] | -
GAPD: glyceraldehyde-3-phosphate dehydrogenase | Glyceraldehyde 3-phosphate + NAD+ + Phosphate <=> 3-Phospho-D-glyceroyl phosphate + H+ + NADH | cytosol | 1.2.1.12, 1.2.1.59 | Mfl578 | -
PGK: phosphoglycerate kinase | 3-Phospho-D-glycerate + ATP <=> 3-Phospho-D-glyceroyl phosphate + ADP | cytosol | 2.7.2.3 | pgk [Mfl577] | -
GAPDy: glyceraldehyde-3-phosphate dehydrogenase (NADP) | Glyceraldehyde 3-phosphate + H2O + NADP+ <=> 3-Phospho-D-glycerate + 2 H+ + NADPH | cytosol | - | putA [Mfl259] | -
PGM: phosphoglycerate mutase | D-Glycerate 2-phosphate <=> 3-Phospho-D-glycerate | cytosol | 5.4.2.1, 5.4.2.11, 5.4.2.12 | Mfl502 | -
ENO: enolase | D-Glycerate 2-phosphate <=> H2O + Phosphoenolpyruvate | cytosol | 4.2.1.11 | eno [Mfl468] | -
HEX1: hexokinase (D-glucose:ATP) | ATP + D-Glucose => ADP + D-Glucose 6-phosphate + H+ | cytosol | 2.7.1.1, 2.7.1.2 | Mfl497 | -
PGI: glucose-6-phosphate isomerase | D-Glucose 6-phosphate <=> D-Fructose 6-phosphate | cytosol | 5.3.1.9 | pgi [Mfl254] | -
PFK: phosphofructokinase | ATP + D-Fructose 6-phosphate => ADP + D-Fructose 1,6-bisphosphate + H+ | cytosol | 2.7.1.11 | pfkA [Mfl174] | -
PDH: pyruvate dehydrogenase | CoA + NAD+ + Pyruvate => Acetyl-CoA + CO2 + NADH | cytosol | 1.2.1, 1.2.1.51, 1.2.4.1 | Mfl041 and Mfl042 and (Mfl039 and Mfl040) | -

Genes: Mfl229, eno, Mfl644, Mfl578, putA, Mfl497, Mfl041, Mfl042, Mfl039, Mfl040, pfkA, pgi, pgk, Mfl502, tpiA